A KEGG organism pathway
Organism: Aureimonas sp. AU20 (Prokaryotes > Bacteria > Alphaproteobacteria > Aureimonas)
Projected from a reference pathway through KEGG orthologs, so not all of it need apply to this organism.

## Reactions
  Methylphosphonate => alpha-D-Ribose 1-methylphosphonate 5-triphosphate. ATP + Methylphosphonate <=> alpha-D-Ribose 1-methylphosphonate 5-triphosphate + Adenine (R10185, EC 2.7.8.37). Catalysed by alpha-D-ribose 1-methylphosphonate 5-triphosphate synthase subunit PhnL: M673_17860; alpha-D-ribose 1-methylphosphonate 5-triphosphate synthase subunit PhnI: M673_17875; alpha-D-ribose 1-methylphosphonate 5-triphosphate synthase subunit PhnH: M673_17880; alpha-D-ribose 1-methylphosphonate 5-triphosphate synthase subunit PhnG: M673_17885.
  alpha-D-Ribose 1-methylphosphonate 5-triphosphate => alpha-D-Ribose 1-methylphosphonate 5-phosphate. alpha-D-Ribose 1-methylphosphonate 5-triphosphate + H2O <=> alpha-D-Ribose 1-methylphosphonate 5-phosphate + Diphosphate (R10186, EC 3.6.1.63). Catalysed by alpha-D-ribose 1-methylphosphonate 5-triphosphate diphosphatase: M673_17830.
  alpha-D-Ribose 1-methylphosphonate 5-phosphate => Methane + alpha-D-Ribose 1,2-cyclic phosphate 5-phosphate. alpha-D-Ribose 1-methylphosphonate 5-phosphate + S-Adenosyl-L-methionine + Reduced acceptor <=> alpha-D-Ribose 1,2-cyclic phosphate 5-phosphate + Methane + L-Methionine + 5'-Deoxyadenosine + Acceptor (R10204, EC 4.7.1.1). Catalysed by alpha-D-ribose 1-methylphosphonate 5-phosphate C-P lyase: M673_17870.
  alpha-D-Ribose 1,2-cyclic phosphate 5-phosphate => D-Ribose 1,5-bisphosphate. alpha-D-Ribose 1,2-cyclic phosphate 5-phosphate + H2O <=> D-Ribose 1,5-bisphosphate (R10205, EC 3.1.4.55). Catalysed by phosphoribosyl 1,2-cyclic phosphate phosphodiesterase: M673_11350.

Name of this pathway: Phosphonate and phosphinate metabolism - Aureimonas sp. AU20
KEGG pathway aua00440
Class: Metabolism > Metabolism of other amino acids
